# Mismatch repair - Lysinibacillus sp. PLM2
KEGG pathway lyp03430
Organism: Lysinibacillus sp. PLM2 (Prokaryotes > Bacteria > Bacilli > Lysinibacillus)
Derived from the reference map by orthology, which does not show that the pathway is active here.
Class: Genetic Information Processing > Replication and repair

Genes
- mutS (MTP04_13850): DNA mismatch repair protein MutS [K03555]
- mutS2 (MTP04_26530): endonuclease MutS2 [K07456]
- mutL (MTP04_13860): DNA mismatch repair protein MutL [K03572]
- MTP04_03380: DNA helicase [K03657; EC 5.6.2.4]
- helD (MTP04_17680): helicase IV [K03657; EC 5.6.2.4]
- pcrA (MTP04_33980): DNA helicase [K03657; EC 5.6.2.4]
- xseA (MTP04_21900): exodeoxyribonuclease 7 large subunit [K03601; EC 3.1.11.6]
- xseB (MTP04_21890): exodeoxyribonuclease 7 small subunit [K03602; EC 3.1.11.6]
- MTP04_25390: single-stranded-DNA-specific exonuclease RecJ [K07462; EC 3.1.-.-]
- ssb1 (MTP04_02410): single-stranded DNA-binding protein 1 [K03111]
- ssb (MTP04_39280): single-stranded DNA-binding protein [K03111]
- dnaE (MTP04_27150): DNA polymerase III subunit alpha [K02337; EC 2.7.7.7]
- polC (MTP04_13080): DNA polymerase III PolC-type [K03763; EC 2.7.7.7]
- MTP04_00020: DNA polymerase III subunit beta [K02338; EC 2.7.7.7]
- dnaX (MTP04_00300): DNA polymerase III subunit gamma/tau [K02343; EC 2.7.7.7]
- yqeN (MTP04_24870): hypothetical protein [K02340; EC 2.7.7.7]
- holB (MTP04_00390): DNA polymerase III subunit delta' [K02341; EC 2.7.7.7]
- MTP04_21180: hypothetical protein [K02342; EC 2.7.7.7]
- ligA (MTP04_33970): DNA ligase [K01972; EC 6.5.1.2]
